One subsystem of Path2Models BMID000000140270, a genome-scale metabolic model of Erwinia pyrifoliae (strain Ep1/96): 4 reactions and 2 genes.
The model assigns no subsystems; reactions are grouped by the KEGG pathway of their KEGG reaction, so a group may be only a fragment of its pathway. Arrows are two-way because the pipeline did not curate directions.

- 2 5'-deoxyadenosine + 2 L-methionine zwitterion + a [lipoyl-carrier protein] N6-lipoyl-L-lysine ⇌ 2 S-adenosyl-L-methionine + Protein N6-(octanoyl)lysine + 2 a sulfur acceptor in the intracellular. protein N6-(octanoyl)lysine:sulfur sulfurtransferase (EC 2.8.1.8), encoded by EpC_24940.
- apoprotein + octanoyl-[acyl-carrier protein] ⇌ Protein N6-(octanoyl)lysine + holo-[acyl-carrier protein] in the intracellular. octanoyl-[acp]:protein N6-octanoyltransferase (EC 2.3.1.181), encoded by EpC_24930.
- holo-[acyl-carrier protein] + a [lipoyl-carrier protein] N6-lipoyl-L-lysine ⇌ Lipoyl-[acp] + apoprotein in the intracellular. lipoyl-[acp]:protein N6-lipoyltransferase (EC 2.3.1.181), encoded by EpC_24930.
- 2 5'-deoxyadenosine + 2 L-methionine zwitterion + Lipoyl-[acp] ⇌ 2 S-adenosyl-L-methionine + 2 a sulfur acceptor + octanoyl-[acyl-carrier protein] in the intracellular. octanoyl-[acp]:sulfur sulfurtransferase (EC 2.8.1.8), encoded by EpC_24940.

Subsystem: Lipoic acid metabolism